One subsystem of SRR9220016.asm1 (Gibbons-Lab/2021_microbiome_course_data), a genome-scale metabolic model of an organism or community that the file does not name: 141 reactions and 14 genes.
The model file names no subsystems; reactions are grouped by the subsystem or pathway that their identifiers have in BiGG, VMH, KEGG or MetaCyc, so a group may be only a fragment of its pathway.

reaction | equation | compartment | EC | gene rule | PMID
3R 3 Hydroxypentanoyl CoA reductase | 3-Hydroxypentoyl-CoA + NADP+ => 3 Oxopentanoyl CoA + H+ + NADPH | cytosol | - | k141_47_5 | -
3 Oxopentanoyl CoA thiolase | 3 Oxopentanoyl CoA + CoA => Acetyl-CoA + Propanoyl-CoA | cytosol | - | k141_47_6 | -
Fatty acid synthase  n C80   lumped reaction | Acetyl-CoA + 8 H+ + 3 Malonyl CoA + 6 NADPH => 3 CO2 + 4 CoA + 2 H2O + 6 NADP+ + Octanoate (n-C8:0) | cytosol | 2.3.1.85 | k141_104_151 | -
Fatty acid synthase  n C100 | 3 H+ + Malonyl CoA + 2 NADPH + Octanoate (n-C8:0) => CO2 + CoA + Decanoate (n-C10:0) + H2O + 2 NADP+ | cytosol | 2.3.1.85 | k141_104_151 | -
Fatty acid synthase  n C120 | Decanoate (n-C10:0) + 3 H+ + Malonyl CoA + 2 NADPH => CO2 + CoA + Dodecanoate (n-C12:0) + H2O + 2 NADP+ | cytosol | 2.3.1.85 | k141_104_151 | -
Fatty acid synthase  n C140 | Dodecanoate (n-C12:0) + 3 H+ + Malonyl CoA + 2 NADPH => CO2 + CoA + H2O + 2 NADP+ + Tetradecanoate (n-C14:0) | cytosol | 2.3.1.85 | k141_104_151 or k141_77_65 | -
Fatty acid oxidation (tetradecanoate) | ATP + 7 CoA + 6 FAD + 6 H2O + 6 NAD+ + Tetradecanoate (n-C14:0) => 7 Acetyl-CoA + AMP + 6 FADH2 + 6 H+ + 6 NADH + Diphosphate | cytosol | - | k141_104_90 and k141_113_184 | -
Fatty acid synthase  n C160 | 3 H+ + Malonyl CoA + 2 NADPH + Tetradecanoate (n-C14:0) => CO2 + CoA + H2O + Hexadecanoate (n-C16:0) + 2 NADP+ | cytosol | 2.3.1.85 | k141_104_151 | -
Fatty acid oxidation (n-C16:0) | ATP + 8 CoA + 7 FAD + 7 H2O + Hexadecanoate (n-C16:0) + 7 NAD+ => 8 Acetyl-CoA + AMP + 7 FADH2 + 7 H+ + 7 NADH + Diphosphate | cytosol | - | k141_104_90 and k141_113_184 | -
Fatty acid synthase  n C180 | 3 H+ + Hexadecanoate (n-C16:0) + Malonyl CoA + 2 NADPH => CO2 + CoA + H2O + 2 NADP+ + Octadecanoate (n-C18:0) | cytosol | 2.3.1.85 | k141_104_151 | -
Fatty acid oxidation (octadecanoate) | ATP + 9 CoA + 8 FAD + 8 H2O + 8 NAD+ + Octadecanoate (n-C18:0) => 9 Acetyl-CoA + AMP + 8 FADH2 + 8 H+ + 8 NADH + Diphosphate | cytosol | - | k141_104_90 and k141_113_184 | -
Fatty acid synthase  n C181 | 4 H+ + Hexadecanoate (n-C16:0) + Malonyl CoA + 3 NADPH + O2 => CO2 + CoA + 3 H2O + 3 NADP+ + Octadecenoate (n-C18:1) | cytosol | - | k141_104_151 | -
FAO10 | ATP + 9 CoA + 7 FAD + 8 H2O + 8 NAD+ + Octadecenoate (n-C18:1) => 9 Acetyl-CoA + AMP + 7 FADH2 + 8 H+ + 8 NADH + Diphosphate | cytosol | - | k141_104_90 and k141_113_184 | -
Fatty acid synthase  n C161 | 4 H+ + Malonyl CoA + 3 NADPH + O2 + Tetradecanoate (n-C14:0) => CO2 + CoA + 3 H2O + Hexadecenoate (n-C16:1) + 3 NADP+ | cytosol | - | k141_104_151 | -
FAO11 | ATP + 8 CoA + 6 FAD + 7 H2O + Hexadecenoate (n-C16:1) + 7 NAD+ => 8 Acetyl-CoA + AMP + 6 FADH2 + 7 H+ + 7 NADH + Diphosphate | cytosol | - | k141_104_90 and k141_113_184 | -
Long-Chain-Fatty-Acid Coenzyme A Ligase | ATP + CoA + Dodecanoate (n-C12:0) => AMP + Dodecanoyl-CoA (n-C12:0CoA) + Diphosphate | cytosol | - | k141_104_109 or k141_40_167 or k141_73_26 | -
Acyl CoA dehydrogenase  acyl CoA dehydrogenase  oleicyl CoA   C181d9 | FAD + Octadecenoyl-CoA (n-C18:1CoA) <=> FADH2 + Trans cis octadeca 2 9 dienoyl CoA | cytosol | - | k141_28_6 | -
3 hydroxyacyl CoA dehydratase  3 hydroxy  9Z  octadecenyl CoA | S 3 hydroxy 9Z octadecenyl CoA <=> H2O + Trans cis octadeca 2 9 dienoyl CoA | cytosol | - | k141_47_5 or k141_90_212 | -
3 hydroxyacyl CoA dehydratase  3 hydroxy  11Z  octadecenyl CoA | 3 hydroxy 11Z octadecenyl CoA <=> H2O + Trans cis octadeca 2 11 dienoyl CoA | cytosol | - | k141_47_5 or k141_90_212 | -
Acyl CoA dehydrogenase  vaccenyl CoA | FAD + Vaccenyl coenzyme A <=> FADH2 + Trans cis octadeca 2 11 dienoyl CoA | cytosol | - | k141_28_6 | -
3 hydroxyacyl CoA dehydratase  3 hydroxy  9Z  hexadecenyl CoA | S 3 hydroxy 9Z hexadecenyl CoA <=> H2O + (E)-hexadec-2-enoyl-CoA | cytosol | - | k141_47_5 or k141_90_212 | -
Acyl CoA dehydrogenase  cis hexadec 9 enoyl CoA | FAD + Hexadecenoyl-CoA (n-C16:1CoA) <=> FADH2 + (E)-hexadec-2-enoyl-CoA | cytosol | - | k141_28_6 | -
3 hydroxyacyl CoA dehydratase  3 hydroxy  7Z  tetradecenyl CoA | S 3 hydroxy 7Z tetradecenyl CoA <=> H2O + Trans cis tetradeca 2 7 dienoyl CoA | cytosol | - | k141_47_5 or k141_90_212 | -
Acyl CoA dehydrogenase  cis tetradec 7 enoyl CoA | FAD + Tetradecenoyl-CoA (n-C14:1CoA) <=> FADH2 + Trans cis tetradeca 2 7 dienoyl CoA | cytosol | - | k141_28_6 | -
3 hydroxyacyl CoA dehydratase  3 hydroxy  5Z  dodedecenyl CoA | S 3 hydroxy 5Z dodedecenyl CoA <=> Trans cis dodedeca 2 5 dienoyl CoA + H2O | cytosol | - | k141_47_5 or k141_90_212 | -
Acyl CoA dehydrogenase  cis dodedec 5 enoyl CoA  C121d5 | Cis dodedec 5 enoyl CoA + FAD + H+ <=> Trans cis dodedeca 2 5 dienoyl CoA + FADH2 | cytosol | - | k141_28_6 | -
3 hydroxyacyl CoA dehydratase  3 hydroxy  7Z  hexadecenyl CoA | S 3 hydroxy 7Z hexadecenyl CoA <=> H2O + Trans cis hexadeca 2 7 dienoyl CoA | cytosol | - | k141_47_5 or k141_90_212 | -
Acyl CoA dehydrogenase  cis hexadec 7 enoyl CoA | FAD + Cis hexadec 7 enoyl CoA <=> FADH2 + Trans cis hexadeca 2 7 dienoyl CoA | cytosol | - | k141_28_6 | -
3 hydroxyacyl CoA dehydratase  3 hydroxy  5Z  tetradecenyl CoA | 3-hydroxy-(5Z)-dodecenoyl-CoA <=> H2O + Trans cis tetradeca 2 5 dienoyl CoA | cytosol | - | k141_47_5 or k141_90_212 | -
Acyl CoA dehydrogenase  cis tetradec 5 enoyl CoA | FAD + Cis tetradec 5 enoyl CoATetradecenoyl CoA n C141d5CoA <=> FADH2 + Trans cis tetradeca 2 5 dienoyl CoA | cytosol | - | k141_28_6 | -
3 hydroxyacyl CoA dehydratase  3 hydroxy  6Z  octadecenyl CoA | S 3 hydroxy 6Z octadecenyl CoA <=> H2O + Trans cis octadeca 2 6 dienoyl CoA | cytosol | - | k141_47_5 or k141_90_212 | -
Acyl CoA dehydrogenase  petroselenyl CoA | FAD + Petroselenic coenzyme A + 2 H+ <=> FADH2 + Trans cis octadeca 2 6 dienoyl CoA | cytosol | - | k141_28_6 | -
3 hydroxyacyl CoA dehydratase  3 hydroxy  4Z  hexadecenyl CoA | S 3 hydroxy 4Z hexadecenyl CoA <=> H2O + Trans cis hexadeca 2 4 dienoyl CoA | cytosol | - | k141_47_5 or k141_90_212 | -
Acyl CoA dehydrogenase  cis hexadec 4 enoyl CoA | FAD + Cis hexadec 4 enoyl CoA + H+ <=> FADH2 + Trans cis hexadeca 2 4 dienoyl CoA | cytosol | - | k141_28_6 | -
3 hydroxyacyl CoA dehydratase  3 hydroxy  9Z 12Z  octadec dienyl CoA | S 3 hydroxy 9Z 12Z octadecedienyl CoA <=> H2O + Trans cis cis octadeca 2 9 12 trienoyl CoA | cytosol | - | k141_47_5 or k141_90_212 | -
Acyl CoA dehydrogenase  linoleic coenzyme A | FAD + Linoleic coenzyme A <=> FADH2 + Trans cis cis octadeca 2 9 12 trienoyl CoA + 2 H+ | cytosol | - | k141_28_6 | -
3 hydroxyacyl CoA dehydratase  3 hydroxy  7Z 10Z  hexadec dienyl CoA | 3-hydroxy-(7Z,10Z)-hexadecadienoyl-CoA <=> H2O + Trans cis cis hexadeca 2 7 10 trienoyl CoA | cytosol | - | k141_47_5 or k141_90_212 | -
Acyl CoA dehydrogenase  cis cis hexadec 7 10 dienoyl CoA | FAD + Cis cis hexadec 7 10 dienoyl CoA <=> FADH2 + Trans cis cis hexadeca 2 7 10 trienoyl CoA | cytosol | - | k141_28_6 | -
3 hydroxyacyl CoA dehydratase  3 hydroxy  5Z 8Z  tetradec dienyl CoA | S 3 hydroxy 5Z 8Z tetradecedienyl CoA <=> H2O + Trans cis cis tetradec 2 5 8 trienoyl CoA | cytosol | - | k141_47_5 or k141_90_212 | -
Acyl CoA dehydrogenase  cis cis tetradec 5 8 dienoyl CoA | FAD + Cis cis tetradec 5 8 dienoyl CoA <=> FADH2 + Trans cis cis tetradec 2 5 8 trienoyl CoA | cytosol | - | k141_28_6 | -
3 hydroxyacyl CoA dehydratase  3 hydroxy  6Z  dodedecenyl CoA | S 3 hydroxy 6Z dodedecenyl CoA <=> Trans cis dodedec 2 6 dienoyl CoA + H2O | cytosol | - | k141_47_5 or k141_90_212 | -
3 hydroxyacyl CoA dehydratase  3 hydroxy  4Z  decenyl CoA | 3 Hydroxy 4Z decenoyl CoA <=> 2 trans 4 cis decadienoyl CoA + H2O | cytosol | - | k141_47_5 or k141_90_212 | -
2 4 dienoyl CoA reductase | 2 trans 4 cis decadienoyl CoA + H+ + NADPH => Trans-Dec-2-enoyl-CoA + NADP+ | cytosol | - | k141_51_46 | -
Acyl CoA dehydrogenase  4 cis decenoyl CoA | 4 cis decenoyl CoA + FAD + 2 H+ <=> 2 trans 4 cis decadienoyl CoA + FADH2 | cytosol | - | k141_28_6 | -
Fatty acid  CoA ligase  tetradecenoate | ATP + CoA + Tetradecenoate (n-C14:1) => AMP + Diphosphate + Tetradecenoyl-CoA (n-C14:1CoA) | cytosol | 6.2.1.3 | k141_104_109 or k141_40_167 or k141_73_26 | -
Fatty acid CoA ligase  octadecenoate transport via vectoral Co A coupling | ATP [cytosol] + CoA [cytosol] + H+ [periplasm] + Vaccenic acid [periplasm] => AMP [cytosol] + H+ [cytosol] + Diphosphate [cytosol] + Vaccenyl coenzyme A [cytosol] | several | - | k141_40_167 | -
Palmitoyl Coenzyme A Hydrolase | H2O + Vaccenyl coenzyme A => CoA + H+ + Vaccenic acid | cytosol | - | k141_110_42 | -
Fatty acid CoA ligase  petroselenic acid transport via vectoral Co A coupling | ATP [cytosol] + CoA [cytosol] + H+ [periplasm] + Petroselaidic acid [periplasm] => AMP [cytosol] + H+ [cytosol] + Diphosphate [cytosol] + Petroselenic coenzyme A [cytosol] | several | - | k141_40_167 | -
Fatty acid CoA ligase  linoleic acid transport via vectoral Co A coupling | ATP [cytosol] + CoA [cytosol] + H+ [periplasm] + Linoleic acid (all cis C18:2) n-6 [periplasm] => AMP [cytosol] + H+ [cytosol] + Linoleic coenzyme A [cytosol] + Diphosphate [cytosol] | several | - | k141_40_167 | -
Linoleoyl-CoA hydrolase (18:2(9Z,12Z)) | H2O + Linoleic coenzyme A => CoA + H+ + Linoleic acid (all cis C18:2) n-6 | cytosol | 3.1.2.2 | k141_110_42 | -
Fatty acid  CoA ligase  hexanoate | ATP + CoA + Hexanoate (n-C6:0) => AMP + Hexanoyl-CoA (n-C6:0CoA) + Diphosphate | cytosol | - | k141_40_167 | -
Fatty acid  CoA ligase  heptanoate transport via vectoral Co A coupling | ATP [cytosol] + CoA [cytosol] + H+ [periplasm] + Heptanoate [periplasm] => AMP [cytosol] + H+ [cytosol] + Heptanoyl-COA [cytosol] + Diphosphate [cytosol] | several | - | k141_40_167 | -
Acyl CoA dehydrogenase  heptanoyl CoA | FAD + Heptanoyl-COA + 2 H+ <=> FADH2 + Hep 2 enoyl CoA | cytosol | - | k141_28_6 | -
3 hydroxyacyl CoA dehydratase  3 hydroxyheptanoyl CoA | H2O + Hep 2 enoyl CoA <=> 3 Hydroxyheptanoyl CoA | cytosol | - | k141_47_5 or k141_90_212 | -
3 hydroxyacyl CoA dehydrogenase   3 oxoheptaryl CoA | 3 Hydroxyheptanoyl CoA + NAD+ => 3 oxoheptanoyl CoA + H+ + NADH | cytosol | - | k141_47_5 | -
Acetyl CoA C acyltransferase  3 oxoheptaryl CoA | 3 oxoheptanoyl CoA + CoA => Acetyl-CoA + Pentanoyl-CoA | cytosol | - | k141_47_6 or k141_58_28 | -
Fatty acid CoA thioesterase  pentanoate | H2O + Pentanoyl-CoA => CoA + H+ + Pentanoate | cytosol | - | k141_110_42 | -
Fatty acid  CoA ligase  pentanoate | ATP + CoA + Pentanoate => AMP + Diphosphate + Pentanoyl-CoA | cytosol | - | k141_40_167 | -
Fatty acid CoA thioesterase  heptanoate | H2O + Heptanoyl-COA => CoA + H+ + Heptanoate | cytosol | - | k141_110_42 | -
Acyl-CoA synthetase (7:0) | ATP + CoA + Heptanoate => AMP + Heptanoyl-COA + Diphosphate | cytosol | - | k141_40_167 | -
Fatty acid  CoA ligase  nonanoic acid transport via vectoral Co A coupling | ATP [cytosol] + CoA [cytosol] + H+ [periplasm] + Nonanoate [periplasm] => AMP [cytosol] + H+ [cytosol] + Nonanoyl CoA [cytosol] + Diphosphate [cytosol] | several | - | k141_40_167 | -
Acyl CoA dehydrogenase  nonanoyl CoA | FAD + Nonanoyl CoA <=> FADH2 + Nona 2 enoyl CoA + 2 H+ | cytosol | - | k141_28_6 | -
3 hydroxyacyl CoA dehydratase  3 hydroxynonanoyl CoA | H2O + Nona 2 enoyl CoA <=> 3 Hydroxynonanoyl CoA | cytosol | - | k141_47_5 or k141_90_212 | -
3 hydroxyacyl CoA dehydrogenase  3 oxononaryl CoA | 3 Hydroxynonanoyl CoA + NAD+ => 3 Oxononanoyl CoA + H+ + NADH | cytosol | - | k141_47_5 | -
Acetyl CoA C acyltransferase  3 oxononaryl CoA | 3 Oxononanoyl CoA + CoA => Acetyl-CoA + Heptanoyl-COA | cytosol | - | k141_47_6 or k141_58_28 | -
Fatty acid CoA thioesterase  nonanoate | H2O + Nonanoyl CoA => CoA + H+ + Nonanoate | cytosol | - | k141_110_42 | -
Fatty acid  CoA ligase  nonanoic acid | ATP + CoA + Nonanoate => AMP + Nonanoyl CoA + Diphosphate | cytosol | - | k141_40_167 | -
Fatty acid  CoA ligase  Phenyl decanoate transport via vectoral Co A coupling | ATP [cytosol] + CoA [cytosol] + H+ [periplasm] + 10 Phenyldecanoic acid [periplasm] => AMP [cytosol] + H+ [cytosol] + Phenyl Decanoyl CoA Phe C100CoA [cytosol] + Diphosphate [cytosol] | several | - | k141_40_167 | -
Acyl CoA dehydrogenase  Phenyldecanoyl CoA | FAD + Phenyl Decanoyl CoA Phe C100CoA + 2 H+ <=> FADH2 + Phenyl deca 2 enoyl CoA | cytosol | - | k141_28_6 | -
3 hydroxyacyl CoA dehydratase  3 hydroxyphenyldecanoyl CoA | H2O + Phenyl deca 2 enoyl CoA <=> 3 Hydroxyphenyldecanoyl CoA | cytosol | - | k141_47_5 or k141_90_212 | -
3 hydroxyacyl CoA dehydrogenase  3 oxophenydecanoyl CoA | 3 Hydroxyphenyldecanoyl CoA + NAD+ => 3 Oxophenyldecanoyl CoA + H+ + NADH | cytosol | - | k141_47_5 | -
Acetyl CoA C acyltransferase  3 oxophenyldecanoyl CoA | 3 Oxophenyldecanoyl CoA + CoA => Acetyl-CoA + Phenyl Octanoyl CoA Phe C80CoA | cytosol | - | k141_47_6 | -
Acyl CoA dehydrogenase  Phenyloctanoyl CoA | FAD + Phenyl Octanoyl CoA Phe C80CoA + 2 H+ <=> FADH2 + Phenyl octa 2 enoyl CoA | cytosol | - | k141_28_6 | -
3 hydroxyacyl CoA dehydratase  3 hydroxyphenyloctanoyl CoA | H2O + Phenyl octa 2 enoyl CoA <=> 3 Hydroxyphenyloctanoyl CoA | cytosol | - | k141_47_5 or k141_90_212 | -
3 hydroxyacyl CoA dehydrogenase  3 oxophenyoctanoyl CoA | 3 Hydroxyphenyloctanoyl CoA + NAD+ => 3 Oxophenyloctanoyl CoA + H+ + NADH | cytosol | - | k141_47_5 | -
Acetyl CoA C acyltransferase  3 oxophenyloctanoyl CoA | 3 Oxophenyloctanoyl CoA + CoA => Acetyl-CoA + Phenyl Hexanoyl CoA Phe C160CoA | cytosol | - | k141_47_6 | -
Acyl CoA dehydrogenase  Phenylhexanoyl CoA | FAD + Phenyl Hexanoyl CoA Phe C160CoA + 2 H+ <=> FADH2 + Phenyl hexa 2 enoyl CoA | cytosol | - | k141_28_6 | -
3 hydroxyacyl CoA dehydratase  3 hydroxyphenylhexanoyl CoA | H2O + Phenyl hexa 2 enoyl CoA <=> 3 Hydroxyphenylhexanoyl CoA | cytosol | - | k141_47_5 or k141_90_212 | -
3 hydroxyacyl CoA dehydrogenase  3 oxophenyhexanoyl CoA | 3 Hydroxyphenylhexanoyl CoA + NAD+ => 3 Oxophenylhexanoyl CoA + H+ + NADH | cytosol | - | k141_47_5 | -
Acetyl CoA C acyltransferase  3 oxophenylhexanoyl CoA | 3 Oxophenylhexanoyl CoA + CoA => Acetyl-CoA + 4 Phenyl butyryl CoA Phe C4CoA | cytosol | - | k141_47_6 | -
Acyl CoA dehydrogenase  Phenylbutyryl CoA | FAD + 4 Phenyl butyryl CoA Phe C4CoA + 2 H+ <=> FADH2 + 4 Phenyl but 2 enoyl CoA | cytosol | - | k141_28_6 | -
3 hydroxyacyl CoA dehydratase  3 hydroxyphenylbutyryl CoA | H2O + 4 Phenyl but 2 enoyl CoA <=> 3 Hydroxyphenylbutanoyl CoA | cytosol | - | k141_47_5 or k141_90_212 | -
3 hydroxyacyl CoA dehydrogenase  3 oxophenybutyryl CoA | 3 Hydroxyphenylbutanoyl CoA + NAD+ => 3 Oxophenylbutanoyl CoA + H+ + NADH | cytosol | - | k141_47_5 | -
Acetyl CoA C acyltransferase  3 oxophenylbutyryl CoA | 3 Oxophenylbutanoyl CoA + CoA => Acetyl-CoA + Phenylacetyl-CoA | cytosol | - | k141_47_6 | -
Fatty acid  CoA ligase  Phenyl pentanoate transport via vectoral Co A coupling | ATP [cytosol] + CoA [cytosol] + H+ [periplasm] + 5 phenylvaleric acid [periplasm] => AMP [cytosol] + H+ [cytosol] + Diphosphate [cytosol] + Phenyl Pentanoyl CoA Phe C50CoA [cytosol] | several | - | k141_40_167 | -
Acyl CoA dehydrogenase  Phenylpentanoyl CoA | FAD + Phenyl Pentanoyl CoA Phe C50CoA + 2 H+ <=> FADH2 + Phenyl pent 2 enoyl CoA | cytosol | - | k141_28_6 | -
3 hydroxyacyl CoA dehydratase  3 hydroxyphenylpentanoyl CoA | H2O + Phenyl pent 2 enoyl CoA <=> 3 Hydroxyphenylpentanoyl CoA | cytosol | - | k141_47_5 or k141_90_212 | -
3 hydroxyacyl CoA dehydrogenase  3 oxophenypentanoyl CoA | 3 Hydroxyphenylpentanoyl CoA + NAD+ => 3 Oxophenylpentanoyl CoA + H+ + NADH | cytosol | - | k141_47_5 | -
Acetyl CoA C acyltransferase  3 oxophenylpentaoyl CoA | 3 Oxophenylpentanoyl CoA + CoA => Acetyl-CoA + 3 Phenyl propionyl CoA Phe C30 CoA | cytosol | - | k141_47_6 | -
Acyl CoA dehydrogenase  Phenylpropionyl CoA | FAD + 3 Phenyl propionyl CoA Phe C30 CoA + 2 H+ <=> Cinnamoyl CoA + FADH2 | cytosol | - | k141_28_6 | -
Cinnamoyl CoA Hydrolase | Cinnamoyl CoA + H2O => Trans-Cinnamate + CoA + H+ | cytosol | - | - | -
Fatty acid  CoA ligase  Phenyl hexanoate transport via vectoral Co A coupling | ATP [cytosol] + CoA [cytosol] + H+ [periplasm] + 6 Phenylhexanoic acid [periplasm] => AMP [cytosol] + H+ [cytosol] + Phenyl Hexanoyl CoA Phe C160CoA [cytosol] + Diphosphate [cytosol] | several | - | k141_40_167 | -
Fatty acid  CoA ligase  Phenyl heptanoate transport via vectoral Co A coupling | ATP [cytosol] + CoA [cytosol] + H+ [periplasm] + 7 Phenylheptanoic acid [periplasm] => AMP [cytosol] + H+ [cytosol] + Phenyl Heptanoyl CoA Phe C70CoA [cytosol] + Diphosphate [cytosol] | several | - | k141_40_167 | -
Acyl CoA dehydrogenase  Phenylheptanoyl CoA | FAD + Phenyl Heptanoyl CoA Phe C70CoA + 2 H+ <=> FADH2 + Phenyl hepta 2 enoyl CoA | cytosol | - | k141_28_6 | -
3 hydroxyacyl CoA dehydratase  3 hydroxyphenylheptanoyl CoA | H2O + Phenyl hepta 2 enoyl CoA <=> 3 Hydroxyphenylheptanoyl CoA | cytosol | - | k141_47_5 or k141_90_212 | -
3 hydroxyacyl CoA dehydrogenase  3 oxophenyheptanoyl CoA | 3 Hydroxyphenylheptanoyl CoA + NAD+ => 3 Oxophenylheptanoyl CoA + H+ + NADH | cytosol | - | k141_47_5 | -
Acetyl CoA C acyltransferase  3 oxophenylheptanoyl CoA | 3 Oxophenylheptanoyl CoA + CoA => Acetyl-CoA + Phenyl Pentanoyl CoA Phe C50CoA | cytosol | - | k141_47_6 | -
Fatty acid  CoA ligase  Phenyl octanoate transport via vectoral Co A coupling | ATP [cytosol] + CoA [cytosol] + H+ [periplasm] + 8 Phenyloctanoic acid [periplasm] => AMP [cytosol] + H+ [cytosol] + Phenyl Octanoyl CoA Phe C80CoA [cytosol] + Diphosphate [cytosol] | several | - | k141_40_167 | -
Fatty acid  CoA ligase  Phenyl nonanoate transport via vectoral Co A coupling | ATP [cytosol] + CoA [cytosol] + H+ [periplasm] + 9 Phenylnonanoic acid [periplasm] => AMP [cytosol] + H+ [cytosol] + Phenyl nonanoyl CoA Phe C90CoA [cytosol] + Diphosphate [cytosol] | several | - | k141_40_167 | -
Acyl CoA dehydrogenase  Phenylnonanoyl CoA | FAD + Phenyl nonanoyl CoA Phe C90CoA + 2 H+ <=> FADH2 + Phenyl nona 2 enoyl CoA | cytosol | - | k141_28_6 | -
3 hydroxyacyl CoA dehydratase  3 hydroxyphenylnonanoyl CoA | H2O + Phenyl nona 2 enoyl CoA <=> 3 Hydroxyphenylnonanoyl CoA | cytosol | - | k141_47_5 or k141_90_212 | -
3 hydroxyacyl CoA dehydrogenase  3 oxophenynonanoyl CoA | 3 Hydroxyphenylnonanoyl CoA + NAD+ => 3 Oxophenylnonanoyl CoA + H+ + NADH | cytosol | - | k141_47_5 | -
Acetyl CoA C acyltransferase  3 oxophenylnonanoyl CoA | 3 Oxophenylnonanoyl CoA + CoA => Acetyl-CoA + Phenyl Heptanoyl CoA Phe C70CoA | cytosol | - | k141_47_6 | -
Fatty acid  CoA ligase  6 acetylthiohexanoate transport via vectoral Co A coupling | 6 acetylthiohexanoic acid [periplasm] + ATP [cytosol] + CoA [cytosol] + H+ [periplasm] => 6 Acetylthiohexanoyl CoA [cytosol] + AMP [cytosol] + H+ [cytosol] + Diphosphate [cytosol] | several | - | k141_40_167 | -
Acyl CoA dehydrogenase  6 acetylthiohexanoyl CoA | 6 Acetylthiohexanoyl CoA + FAD + 2 H+ <=> 6 acetylthiohex 2 enoyl CoA + FADH2 | cytosol | - | k141_28_6 | -
3 hydroxyacyl CoA dehydratase  3 hydroxy 6 acetylthiohexanoyl CoA | 6 acetylthiohex 2 enoyl CoA + H2O <=> 3 Hydroxy 6 acetylthiohexanoyl CoA | cytosol | - | k141_47_5 or k141_90_212 | -
3 hydroxyacyl CoA dehydrogenase  3 oxo 6acetylthiohexanoyl CoA | 3 Hydroxy 6 acetylthiohexanoyl CoA + NAD+ => 3 Oxo 6 acetylthiohexanoyl CoA + H+ + NADH | cytosol | - | k141_47_5 | -
Acetyl CoA C acyltransferase  3 oxo 6 acetylthiohexanoyl CoA | 3 Oxo 6 acetylthiohexanoyl CoA + CoA => 4 Acetylthiobutanoyl CoA + Acetyl-CoA | cytosol | - | k141_47_6 or k141_58_28 | -
Acyl CoA dehydrogenase  4 acetylthiobutanoyl CoA | 4 Acetylthiobutanoyl CoA + FAD + 2 H+ <=> 4 acetylthiobut 2 enoyl CoA + FADH2 | cytosol | - | k141_28_6 | -
3 hydroxyacyl CoA dehydratase  3 hydroxy 4 acetylthiobutanoyl CoA | 4 acetylthiobut 2 enoyl CoA + H2O <=> 3 Hydroxy 4 acetylthiobutanyl CoA | cytosol | - | k141_47_5 or k141_90_212 | -
3 hydroxyacyl CoA dehydrogenase  3 oxo  11Z  octadecenyl CoA | 3 hydroxy 11Z octadecenyl CoA + NAD+ => 3 oxo 11Z octadecenyl CoA + H+ + NADH | cytosol | - | k141_47_5 | -
Acetyl CoA C acyltransferase  cis hexadec 9 enoyl CoA | 3 oxo 11Z octadecenyl CoA + CoA => Acetyl-CoA + Hexadecenoyl-CoA (n-C16:1CoA) | cytosol | - | k141_47_6 or k141_58_28 | -
3 hydroxyacyl CoA dehydrogenase  3 oxo  9Z  hexadecenyl CoA | S 3 hydroxy 9Z hexadecenyl CoA + NAD+ => 3 oxo 9Z hexadecenyl CoA + H+ + NADH | cytosol | - | k141_47_5 | -
Acetyl CoA C acyltransferase  cis tetradec 7 enoyl CoA | 3 oxo 9Z hexadecenyl CoA + CoA => Acetyl-CoA + Tetradecenoyl-CoA (n-C14:1CoA) | cytosol | - | k141_47_6 or k141_58_28 | -
3 hydroxyacyl CoA dehydrogenase  3 oxo  7Z  tetradecenyl CoA | S 3 hydroxy 7Z tetradecenyl CoA + NAD+ => 3 oxo 7Z tetradecenyl CoA + H+ + NADH | cytosol | - | k141_47_5 | -
Acetyl CoA C acyltransferase  cis dodedec 5 enoyl CoA  C121d5 | 3 oxo 7Z tetradecenyl CoA + CoA => Acetyl-CoA + Cis dodedec 5 enoyl CoA | cytosol | - | k141_47_6 or k141_58_28 | -
3 hydroxyacyl CoA dehydrogenase  3 oxo  5Z  dodedecenyl CoA | S 3 hydroxy 5Z dodedecenyl CoA + NAD+ => 3 oxo 5Z dodedecenyl CoA + H+ + NADH | cytosol | - | k141_47_5 | -
Acetyl CoA C acyltransferase  cis dec 3 enoyl CoA  C101d3 | 3 oxo 5Z dodedecenyl CoA + CoA => Acetyl-CoA + 1-decanoyl-CoA | cytosol | - | k141_47_6 or k141_58_28 | -
Decenyl coa cis trans isomerization  cis dec 3 enoyl CoA | 1-decanoyl-CoA => Trans-Dec-2-enoyl-CoA + H+ | cytosol | - | k141_47_5 | -
3 hydroxyacyl CoA dehydrogenase  3 oxo  9Z  octadecenyl CoA | S 3 hydroxy 9Z octadecenyl CoA + NAD+ => 3 oxo 9Z octadecenyl CoA + H+ + NADH | cytosol | - | k141_47_5 | -
Acetyl CoA C acyltransferase  cis hexadec 7 enoyl CoA | 3 oxo 9Z octadecenyl CoA + CoA => Acetyl-CoA + Cis hexadec 7 enoyl CoA | cytosol | - | k141_47_6 or k141_58_28 | -
3 hydroxyacyl CoA dehydrogenase  3 oxo  7Z  hexadecenyl CoA | S 3 hydroxy 7Z hexadecenyl CoA + NAD+ => 3 oxo 7Z hexadecenyl CoA + H+ + NADH | cytosol | - | k141_47_5 | -
Acetyl CoA C acyltransferase  cis tetradec 5 enoyl CoA | 3 oxo 7Z hexadecenyl CoA + CoA => Acetyl-CoA + Cis tetradec 5 enoyl CoATetradecenoyl CoA n C141d5CoA | cytosol | - | k141_47_6 or k141_58_28 | -
3 hydroxyacyl CoA dehydrogenase  3 oxo  5Z  tetradecenyl CoA | 3-hydroxy-(5Z)-dodecenoyl-CoA + NAD+ => 3 oxo 5Z tetradecenyl CoA + H+ + NADH | cytosol | - | k141_47_5 | -
Acetyl CoA C acyltransferase  cis dodedec 3 enoyl CoA  C121d3 | 3 oxo 5Z tetradecenyl CoA + CoA => Acetyl-CoA + Cis dodedec 3 enoyl CoAdodedecenoyl CoA n C121d3CoA | cytosol | - | k141_47_6 or k141_58_28 | -
Dodecenyl coa cis trans isomerization  cis dodec 3 enoyl CoA | Cis dodedec 3 enoyl CoAdodedecenoyl CoA n C121d3CoA => Trans-Dodec-2-enoyl-CoA | cytosol | - | k141_47_5 | -
3 hydroxyacyl CoA dehydrogenase  3 oxo  6Z  octadecenyl CoA | S 3 hydroxy 6Z octadecenyl CoA + NAD+ => 3 oxo 6Z octadecenyl CoA + H+ + NADH | cytosol | - | k141_47_5 | -
Acetyl CoA C acyltransferase  cis hexadec 4 enoyl CoA | 3 oxo 6Z octadecenyl CoA + CoA => Acetyl-CoA + Cis hexadec 4 enoyl CoA | cytosol | - | k141_47_6 or k141_58_28 | -
3 hydroxyacyl CoA dehydrogenase  3 oxo  4Z  hexadecenyl CoA | S 3 hydroxy 4Z hexadecenyl CoA + NAD+ => 3 oxo 4Z hexadecenyl CoA + H+ + NADH | cytosol | - | k141_47_5 | -
Acetyl CoA C acyltransferase  cis tetradec 2 enoyl CoA | 3 oxo 4Z hexadecenyl CoA + CoA => Acetyl-CoA + Cis tetradec 2 enoyl CoATetradecenoyl CoA n C141 2Z CoA | cytosol | - | k141_47_6 or k141_58_28 | -
Cis trans enoyl CoA isomerase  cis tetradec 2 enoyl CoA | Cis tetradec 2 enoyl CoATetradecenoyl CoA n C141 2Z CoA <=> Trans-Tetradec-2-enoyl-CoA | cytosol | - | - | -
3 hydroxyacyl CoA dehydrogenase  3 oxo  9Z 12Z  octadec dienyl CoA | S 3 hydroxy 9Z 12Z octadecedienyl CoA + NAD+ => 3 oxo 9Z 12Z octadec dienyl CoA + H+ + NADH | cytosol | - | k141_47_5 | -
Acetyl CoA C acyltransferase  cis cis hexadec 7 10 dienoyl CoA | 3 oxo 9Z 12Z octadec dienyl CoA + CoA => Acetyl-CoA + Cis cis hexadec 7 10 dienoyl CoA | cytosol | - | k141_47_6 or k141_58_28 | -
3 hydroxyacyl CoA dehydrogenase  3 oxo  7Z 10Z  hexadec dienyl CoA | 3-hydroxy-(7Z,10Z)-hexadecadienoyl-CoA + NAD+ => 3-oxo-(7Z,10Z)-hexadecadienoyl-CoA + H+ + NADH | cytosol | - | k141_47_5 | -
Acetyl CoA C acyltransferase  cis cis tetradec 5 8 dienoyl CoA | 3-oxo-(7Z,10Z)-hexadecadienoyl-CoA + CoA => Acetyl-CoA + Cis cis tetradec 5 8 dienoyl CoA | cytosol | - | k141_47_6 or k141_58_28 | -
3 hydroxyacyl CoA dehydrogenase  3 oxo  5Z 8Z  tetradec dienyl CoA | S 3 hydroxy 5Z 8Z tetradecedienyl CoA + NAD+ => 3 oxo 5Z 8Z tetradec dienyl CoA + H+ + NADH | cytosol | - | k141_47_5 | -
Acetyl CoA C acyltransferase  cis cis dodedec 3 6 dienoyl CoA | 3 oxo 5Z 8Z tetradec dienyl CoA + CoA => Acetyl-CoA + Cis cis dodedec 3 6 dienoyl CoA | cytosol | - | k141_47_6 or k141_58_28 | -
Cis trans isomerization  cis trans isomerization  3Z 6Z dodec dienoyl CoA | Cis cis dodedec 3 6 dienoyl CoA => Trans cis dodedec 2 6 dienoyl CoA | cytosol | - | k141_47_5 | -
3 hydroxyacyl CoA dehydrogenase  3 oxo  6Z  dodedecenyl CoA | S 3 hydroxy 6Z dodedecenyl CoA + NAD+ => 3 oxo 6Z dodedecenyl CoA + H+ + NADH | cytosol | - | k141_47_5 | -
Acetyl CoA C acyltransferase  4 cis decenoyl CoA | 3 oxo 6Z dodedecenyl CoA + CoA => Acetyl-CoA + 4 cis decenoyl CoA | cytosol | - | k141_47_6 or k141_58_28 | -
3 hydroxyacyl CoA dehydrogenase  3 oxo  4Z  decenyl CoA | 3 Hydroxy 4Z decenoyl CoA + NAD+ => 3 oxo 4Z decenoyl CoA + H+ + NADH | cytosol | - | k141_47_5 | -

Subsystem: Fatty Acid Metabolism